AGORA2 Ruminiclostridium thermocellum AD2: Purine catabolism
Organism: Ruminiclostridium thermocellum AD2
7 reactions and 4 genes.

- 5-amino-1-(5-phospho-D-ribosyl)imidazole-4-carboxylate + H+ -> 5-amino-1-(5-phospho-D-ribosyl)imidazole + CO2 in the cytosol. 5aizc decarboxylase (EC 4.1.1.21), encoded by (unknown gene and AD2_RS05150) or AD2_RS05150. MetaNetX MNXR81638.
- 2-deoxyadenosine + phosphate <-> 2-Deoxy-D-ribose 1-phosphate + Adenine in the cytosol. Purine-Nucleoside Phosphorylase (Deoxyadenosine) (EC 2.4.2.1), encoded by AD2_RS05385 or AD2_RS11915. Rhea 27745; KEGG R02557; MetaNetX MNXR103344.
- Deoxyguanosine + phosphate <-> 2-Deoxy-D-ribose 1-phosphate + Guanine in the cytosol. Purine-Nucleoside Phosphorylase (Deoxyguanosine) (EC 2.4.2.1, 2.4.2.4), encoded by AD2_RS11915 or AD2_RS05385. Rhea 27741; KEGG R01969; MetaNetX MNXR103346.
- Deoxyinosine + phosphate <-> 2-Deoxy-D-ribose 1-phosphate + Hypoxanthine in the cytosol. Purine-Nucleoside Phosphorylase (Deoxyinosine) (EC 2.4.2.1, 2.4.2.4), encoded by AD2_RS11915 or AD2_RS05385. Rhea 27753; KEGG R02748; MetaNetX MNXR103348.
- Inosine + phosphate <-> Hypoxanthine + alpha-D-Ribose 1-phosphate in the cytosol. Purine-Nucleoside Phosphorylase (Inosine) (EC 2.4.2.1, 2.4.2.15), encoded by AD2_RS11915 or AD2_RS05385. Rhea 27649; KEGG R01863; MetaNetX MNXR103347.
- Guanosine + phosphate <-> Guanine + alpha-D-Ribose 1-phosphate in the cytosol. Purine-Nucleoside Phosphorylase (Guanosine) (EC 2.4.2.1, 2.4.2.15), encoded by AD2_RS05385 or AD2_RS11915. Rhea 13236; KEGG R02147; MetaNetX MNXR103345.
- Diphosphate + Xanthosine 5-phosphate <-> 5-Phospho-alpha-D-ribose 1-diphosphate + Xanthine in the cytosol. Xanthine phosphoribosyltransferase, reversible (EC 2.4.2.22, 2.4.2.8), encoded by AD2_RS14925. MetaNetX MNXR70076.

Genes: AD2_RS05150, AD2_RS05385, AD2_RS11915, AD2_RS14925